One subsystem of Leptolyngbya_sp.O-77 (paromita98/RECONSTRUCTION-OF-GENOME-SCALE-METABOLIC-MODEL), a genome-scale metabolic model of an organism or community that the file does not name: 3 reactions and 2 genes.

1. L-serine ammonia-lyase, EC 4.3.1.19, 4.2.1.16
   L-Serine -> Pyruvate + NH3  (cytosol)
   Genes: NZ_AP017367_1_126402_125455
   KEGG R00220, R00223; MetaNetX MNXR104339

2. alanine racemase, EC 5.1.1.10, 5.1.1.1
   L-Alanine <-> D-Alanine  (cytosol)
   Genes: NZ_AP017367_1_1211290_1212405
   KEGG R00401; MetaNetX MNXR95693

3. L-threonine ammonia-lyase (2-oxobutanoate-forming), EC 4.3.1.19, 4.2.1.16
   L-Threonine -> NH3 + 2-Oxobutyrate  (cytosol)
   Genes: NZ_AP017367_1_126402_125455
   KEGG R00996; MetaNetX MNXR104714

Genes: NZ_AP017367_1_126402_125455, NZ_AP017367_1_1211290_1212405

Subsystem: PWY-8443